Saccharomyces cerevisiae S288C_GCF_000146045.2.faa (wupeng1998/PEAR): Nucleotides
Organism: Saccharomyces cerevisiae S288C
3 reactions and 4 genes.
The model file names no subsystems; reactions are grouped by the subsystem or pathway that their identifiers have in BiGG, VMH, KEGG or MetaCyc, so a group may be only a fragment of its pathway.

1. ADPglucose diphosphatase, EC 3.6.1.13, 3.6.1.21, 3.6.1.9
   ADPglucose + H2O -> AMP + D-Glucose 1-phosphate + 2 H+  (cytosol)
   Genes: NP_009669.1

2. Adenylate kinase
   CTP + DCMP <-> CDP + DCDP  (cytosol)

3. Sulfate adenylyltransferase, EC 2.7.7.4
   ATP + H+ + Sulfate -> Adenosine 5'-phosphosulfate + Diphosphate  (cytosol)
   Genes: NP_010457.3 or NP_012543.3 or NP_015405.1

Genes: NP_009669.1, NP_010457.3, NP_012543.3, NP_015405.1